Biofilm formation - Escherichia coli - Escherichia coli O139:H28 E24377A (ETEC)
KEGG pathway ecw02026
Organism: Escherichia coli O139:H28 E24377A (ETEC) (Prokaryotes > Bacteria > Enterobacteria > Escherichia)
Projected from a reference pathway through KEGG orthologs, so not all of it need apply to this organism.
Class: Cellular Processes > Cellular community - prokaryotes

Interactions and regulation (reference wiring, genes placed by orthology)
- crr activates cyaA.
- cyaA is linked to crp via 3',5'-Cyclic AMP.
- crp induces expression of flhD and flhC.
- crp indirectly inhibits luxS.
- luxS is linked to R-THMF (relation type not given).
- R-THMF is linked to lsrR (relation type not given).
- lsrR indirectly inhibits yccZ/EcE24377A_2355 [wza].
- lsrR indirectly activates flu2/flu1.
- dksA indirectly inhibits the complex of flhD + flhC.
- The complex of flhD + flhC induces expression of flgM, fliA and EcE24377A_2155 [fliZ].
- fliA induces expression of EcE24377A_4013 [pdeH].
- EcE24377A_4013 [pdeH] is linked to EcE24377A_1339 [ycgR] and EcE24377A_1489 [gmr] via 3',5'-Cyclic diGMP.
- EcE24377A_1489 [gmr] inhibits EcE24377A_1555 [ydaM] and mlrA.
- EcE24377A_1555 [ydaM] activates mlrA.
- mlrA induces expression of csgD.
- csgD induces expression of csgB, EcE24377A_1162 [csgA], csgC and EcE24377A_0412 [adrA].
- EcE24377A_0412 [adrA] is linked to bcsA via 3',5'-Cyclic diGMP.
- flgM inhibits fliA.
- EcE24377A_2155 [fliZ] inhibits rpoS.
- rpoS induces expression of EcE24377A_2360 [yegE]/EcE24377A_2187 [yedQ], EcE24377A_1489 [gmr], EcE24377A_1555 [ydaM], mlrA, csgD and EcE24377A_0412 [adrA].
- rpoS indirectly inhibits the complex of flhD + flhC.
- EcE24377A_2360 [yegE]/EcE24377A_2187 [yedQ] is linked to EcE24377A_1339 [ycgR] and EcE24377A_1489 [gmr] via 3',5'-Cyclic diGMP.
- Guanosine 3'-diphosphate 5'-triphosphate/Guanosine 3',5'-bis(diphosphate) indirectly inhibits the complex of flhD + flhC.
- Guanosine 3'-diphosphate 5'-triphosphate/Guanosine 3',5'-bis(diphosphate) activates rpoS.
- barA activates uvrY by phosphorylation.
- sdiA induces expression of uvrY.
- csrA represses expression of glgC, glgA, malP/glgP, pgaA, pgaB, pgaC and pgaD.
- csrA induces expression of flhD and flhC.
- arcB activates arcA by phosphorylation.
- rcsC activates yojN by phosphorylation.
- yojN activates rcsB by phosphorylation.
- Glycine is linked to gcvA (relation type not given).
- gcvA inhibits gcvR.
- envZ activates ompR by phosphorylation.
- 3',5'-Cyclic AMP is linked to crp (relation type not given).
- EcE24377A_1555 [ydaM] indirectly activates csgD.

Genes
- crr (EcE24377A_2704): PTS system, glucose-specific IIA component [K02777; EC 2.7.1.-]
- cyaA (EcE24377A_4321): adenylate cyclase, class I [K05851; EC 4.6.1.1]
- crp (EcE24377A_3827): catabolite gene activator [K10914]
- flhD (EcE24377A_2125): flagellar transcriptional activator FlhD [K02403]
- flhC (EcE24377A_2124): flagellar transcriptional activator FlhC [K02402]
- flgM (EcE24377A_1194): negative regulator of flagellin synthesis FlgM [K02398]
- fliA (EcE24377A_2156): RNA polymerase sigma factor for flagellar operon [K02405]
- EcE24377A_2155: FliZ protein [K02425]
- dksA (EcE24377A_0149): RNA polymerase-binding protein DksA [K06204]
- rpoS (EcE24377A_3042): RNA polymerase sigma factor RpoS [K03087]
- EcE24377A_2360: sensory box-containing diguanylate cyclase [K21084; EC 2.7.7.65]
- EcE24377A_2187: diguanylate cyclase [K21085; EC 2.7.7.65]
- EcE24377A_4013: cyclic diguanylate phosphodiesterase [K21086; EC 3.1.4.52]
- EcE24377A_1339: putative type IV pilus assembly protein PilZ [K21087]
- EcE24377A_1555: sensory box-containing diguanylate cyclase [K21088; EC 2.7.7.65]
- EcE24377A_1489: sensory box-containing diguanylate cyclase/cyclic diguanylate phosphodiesterase [K14051; EC 3.1.4.52]
- mlrA (EcE24377A_2415): transcriptional regulator MlrA [K21089]
- csgD (EcE24377A_1159): transcriptional regulator CsgD [K04333]
- csgB (EcE24377A_1161): minor curlin protein CsgB [K04335]
- EcE24377A_1162: major curlin protein CsgA [K04334]
- csgC (EcE24377A_1163): curli production protein CsgC [K04336]
- EcE24377A_0412: MASE2 domain/diguanylate cyclase [K18968; EC 2.7.7.65]
- bcsA (EcE24377A_4021): cellulose synthase (UDP-forming) [K00694; EC 2.4.1.12]
- luxS (EcE24377A_2970): S-Ribosylhomocysteinase (LuxS) [K07173; EC 4.4.1.21]
- lsrR (EcE24377A_1713): transcriptional repressor LsrR [K11531]
- yccZ (EcE24377A_1099): outer membrane lipoprotein, group 4 capsule (G4C) polysaccharide [K01991]
- EcE24377A_2355: polysaccharide biosynthesis/export protein [K01991]
- flu2 (EcE24377A_3347): antigen 43 [K12687]
- flu1 (EcE24377A_4892): antigen 43 [K12687]
- sdiA (EcE24377A_2150): regulatory protein SdiA [K07782]
- barA (EcE24377A_3090): sensor histidine kinase/response regulator BarA [K07678; EC 2.7.13.3]
- uvrY (EcE24377A_2147): response regulator UvrY [K07689]
- csrA (EcE24377A_2979): carbon storage regulator [K03563]
- glgC (EcE24377A_3909): glucose-1-phosphate adenylyltransferase [K00975; EC 2.7.7.27]
- glgA (EcE24377A_3908): starch synthase [K00703; EC 2.4.1.21]
- malP (EcE24377A_3893): maltodextrin phosphorylase [K00688; EC 2.4.1.1]
- glgP (EcE24377A_3907): glycogen phosphorylase [K00688; EC 2.4.1.1]
- pgaA (EcE24377A_1144): biofilm PGA synthesis protein pgaA [K11935]
- pgaB (EcE24377A_1143): biofilm PGA synthesis lipoprotein pgaB [K11931; EC 3.5.1.-]
- pgaC (EcE24377A_1142): biofilm PGA synthesis N-glycosyltransferase PgaC [K11936; EC 2.4.1.-]
- pgaD (EcE24377A_1141): biofilm PGA synthesis protein PgaD [K11937]
- oxyR (EcE24377A_4503): hydrogen peroxide-inducible genes activator [K04761]
- arcB (EcE24377A_3698): aerobic respiration control sensor protein ArcB [K07648; EC 2.7.13.3]
- arcA (EcE24377A_5000): aerobic respiration control protein ArcA [K07773]
- rcsC (EcE24377A_2519): sensor histidine kinase/response regulator RcsC [K07677; EC 2.7.13.3]
- yojN (EcE24377A_2515): sensor histidine kinase YojN [K07676; EC 2.7.13.3]
- rcsB (EcE24377A_2517): capsular synthesis regulator component B [K07687]
- rcsA (EcE24377A_2184): colanic acid capsular biosynthesis activation protein A [K07781]
- gcvA (EcE24377A_3114): glycine cleavage system transcriptional activator [K03566]
- gcvR (EcE24377A_2761): glycine cleavage system transcriptional repressor [K03567]
- envZ (EcE24377A_3878): osmolarity sensor protein EnvZ [K07638; EC 2.7.13.3]
- ompR (EcE24377A_3879): transcriptional regulatory protein OmpR [K07659]
